One subsystem of Roseibacterium-elongatum (paromita98/RECONSTRUCTION-OF-GENOME-SCALE-METABOLIC-MODEL), a genome-scale metabolic model of Roseicyclus elongatus: 6 reactions and 7 genes.

reaction | equation | compartment | EC | gene rule | PMID
acetyl-CoA:phosphate acetyltransferase | Phosphate + Acetyl-CoA <-> CoA + Acetylphosphate | cytosol | 2.3.1.8 | - | -
ATP:acetate phosphotransferase | ATP + Acetate <-> ADP + Acetylphosphate | cytosol | 2.7.2.15, 2.7.2.1 | - | -
Acetyl-CoA:acetyl-CoA C-acetyltransferase | 2 Acetyl-CoA <-> CoA + Acetoacetyl-CoA | cytosol | 2.3.1.9 | NZ_CP004372_1_2277660_2278862 or NZ_CP004372_1_3500904_3502112 or NZ_CP004372_1_807003_805837 or NZ_CP004372_1_977995_976835 | -
Butanoyl-CoA:acetoacetate CoA-transferase | Butyryl-CoA + Acetoacetate <-> Acetoacetyl-CoA + Butyrate | cytosol | 2.8.3.9 | - | -
Butyryl-CoA dehydrogenase (Etf complex) | 2 NADH + Crotonyl-CoA + 2 Oxidizedferredoxin -> 2 NAD + Butyryl-CoA + 2 Reducedferredoxin | cytosol | 1.3.1.109 | NZ_CP004372_1_1484028_1482862 or NZ_CP004372_1_185661_184528 or NZ_CP004372_1_2983959_2985089 | -
butanoyl-CoA:acetyl-CoA C-butanoyltransferase | Acetyl-CoA + Butyryl-CoA <-> CoA + 3-Oxohexanoyl-CoA | cytosol | 2.3.1.9, 2.3.1.16 | NZ_CP004372_1_2277660_2278862 | -

Subsystem: L-lysine fermentation to acetate and butanoate